Pathway: Phosphotransferase system (PTS) - Paenarthrobacter sp. YJN-5
KEGG pathway payj02060
Organism: Paenarthrobacter sp. YJN-5 (Prokaryotes > Bacteria > Actinomycetota > Paenarthrobacter)
The steps and any description are KEGG's general ones. This genome's genes are matched to them by orthology.
Only part of this genome's gene assignments is listed here.
Class: Environmental Information Processing > Membrane transport

The phosphoenolpyruvate (PEP)-dependent phosphotransferase system (PTS) is a major mechanism used by bacteria for uptake of carbohydrates, particularly hexoses, hexitols, and disaccharides, where the source of energy is from PEP. The PTS consists of two general components, enzyme I (EI) and histidine phosphocarrier protein (HPr), and of membrane-bound sugar specific permeases (enzymes II). Each enzyme II (EII) complex consists of one or two hydrophobic integral membrane domains (domains C and D) and two hydrophilic domains (domains A and B). EII complexes may exist as distinct proteins or as a single multidomain protein. The PTS catalyzes the uptake of carbohydrates and their conversion into their respective phosphoesters during transport. There are four successive phosphoryl transfers in the PTS. Initial autophosphorylation of EI, using PEP as a substrate, is followed by transfer of the phosphoryl group from EI to HPr. EIIA catalyzes the self-phosphoryl transfer from HPr after which the phosphoryl group is transferred to histidine or cysteine residues of EIIB. The sugar is transported through the membrane-bound EIIC and is phosphorylated by the appropriate sugar-specific EIIB.

Interactions and regulation (reference wiring, genes placed by orthology):
  HMI59_19760 [ptsH] activates HMI59_12460 [ulaA] by phosphorylation.
  HMI59_12460 [ulaA] is linked to L-Ascorbate 6-phosphate (relation type not given).
  Ascorbate is linked to HMI59_12460 [ulaA] (relation type not given).

Genes:
  HMI59_19760: HPr family phosphocarrier protein [K02784]
  HMI59_12460: PTS ascorbate transporter subunit IIC [K03475]
